One subsystem of GCF_009876375.1 (pascalaldo/bigg_models_data), a genome-scale metabolic model of an organism or community that the file does not name: 22 reactions and 31 genes.
The model file names no subsystems; reactions are grouped by the subsystem or pathway that their identifiers have in BiGG, VMH, KEGG or MetaCyc, so a group may be only a fragment of its pathway.

1. Adenylosuccinate synthase, EC 6.3.4.4
   L-Aspartate + GTP + IMP → N6-(1,2-Dicarboxyethyl)-AMP + GDP + 2 H+ + Phosphate  (cytosol)
   Genes: CLOINNGCF_009876375_09945

2. Adenylsuccinate lyase, EC 4.3.2.2
   N6-(1,2-Dicarboxyethyl)-AMP ⇌ AMP + Fumarate  (cytosol)
   Genes: CLOINNGCF_009876375_09965

3. Adenylosuccinate lyase, EC 4.3.2.2
   (S)-2-[5-Amino-1-(5-phospho-D-ribosyl)imidazole-4-carboxamido]succinate ⇌ 5-Amino-1-(5-Phospho-D-ribosyl)imidazole-4-carboxamide + Fumarate  (cytosol)
   Genes: CLOINNGCF_009876375_09965

4. Phosphoribosylaminoimidazolecarboxamide formyltransferase, EC 2.1.2.3
   10-Formyltetrahydrofolate + 5-Amino-1-(5-Phospho-D-ribosyl)imidazole-4-carboxamide ⇌ 5-Formamido-1-(5-phospho-D-ribosyl)imidazole-4-carboxamide + 5,6,7,8-Tetrahydrofolate  (cytosol)
   Genes: CLOINNGCF_009876375_14700

5. IMP cyclohydrolase, EC 2.1.2.3, 3.5.4.10
   H2O + IMP ⇌ 5-Formamido-1-(5-phospho-D-ribosyl)imidazole-4-carboxamide  (cytosol)
   Genes: CLOINNGCF_009876375_14700

6. Phosphoribosylglycinamide formyltransferase, EC 2.1.2.2
   10-Formyltetrahydrofolate + N1-(5-Phospho-D-ribosyl)glycinamide ⇌ N2-Formyl-N1-(5-phospho-D-ribosyl)glycinamide + H+ + 5,6,7,8-Tetrahydrofolate  (cytosol)
   Genes: CLOINNGCF_009876375_14695

7. Phosphoribosylformylglycinamidine synthase, EC 6.3.5.3
   ATP + N2-Formyl-N1-(5-phospho-D-ribosyl)glycinamide + L-Glutamine + H2O → ADP + 2-(Formamido)-N1-(5-phospho-D-ribosyl)acetamidine + L-Glutamate + 2 H+ + Phosphate  (cytosol)
   Genes: CLOINNGCF_009876375_14680

8. Aspartate carbamoyltransferase, EC 2.1.3.2
   L-Aspartate + Carbamoyl phosphate → N-Carbamoyl-L-aspartate + H+ + Phosphate  (cytosol)
   Genes: CLOINNGCF_009876375_21715 or CLOINNGCF_009876375_22065

9. Dihydroorotase, EC 3.5.2.3
   (S)-Dihydroorotate + H2O ⇌ N-Carbamoyl-L-aspartate + H+  (cytosol)
   Genes: CLOINNGCF_009876375_17240 or CLOINNGCF_009876375_21715 or CLOINNGCF_009876375_22060

10. CTP synthase (glutamine), EC 6.3.4.2
   ATP + L-Glutamine + H2O + UTP → ADP + CTP + L-Glutamate + 2 H+ + Phosphate  (cytosol)
   Genes: CLOINNGCF_009876375_09960

11. Dihydroorotic acid (menaquinone-8)
   (S)-Dihydroorotate + Menaquinone 8 → Menaquinol 8 + Orotate  (cytosol)
   Genes: CLOINNGCF_009876375_12135

12. Orotate phosphoribosyltransferase, EC 2.4.2.10
   Orotidine 5'-phosphate + Diphosphate ⇌ Orotate + 5-Phospho-alpha-D-ribose 1-diphosphate  (cytosol)
   Genes: CLOINNGCF_009876375_22030

13. Glutamine phosphoribosyldiphosphate amidotransferase, EC 2.4.2.14
   L-Glutamine + H2O + 5-Phospho-alpha-D-ribose 1-diphosphate → L-Glutamate + Diphosphate + 5-Phospho-beta-D-ribosylamine  (cytosol)
   Genes: CLOINNGCF_009876375_02365 or CLOINNGCF_009876375_09035

14. Phosphoribosylglycinamide synthase, EC 6.3.4.13
   ATP + Glycine + 5-Phospho-beta-D-ribosylamine ⇌ ADP + N1-(5-Phospho-D-ribosyl)glycinamide + H+ + Phosphate  (cytosol)
   Genes: CLOINNGCF_009876375_10115 or CLOINNGCF_009876375_11595

15. GAR transformylase-T, EC 2.1.2.-
   ATP + Formate + N1-(5-Phospho-D-ribosyl)glycinamide → ADP + N2-Formyl-N1-(5-phospho-D-ribosyl)glycinamide + H+ + Phosphate  (cytosol)
   Genes: CLOINNGCF_009876375_21715

16. Dihydoorotic acid dehydrogenase  irreversible, EC 1.3.99.11
   (S)-Dihydroorotate + O2 → Hydrogen peroxide + Orotate  (cytosol)
   Genes: CLOINNGCF_009876375_22040 and CLOINNGCF_009876375_22045

17. IMP dehydrogenase, EC 1.1.1.205
   H2O + IMP + Nicotinamide adenine dinucleotide → H+ + Nicotinamide adenine dinucleotide - reduced + Xanthosine 5'-phosphate  (cytosol)
   Genes: CLOINNGCF_009876375_01570 or CLOINNGCF_009876375_15805

18. GMP synthase, EC 6.3.5.2
   ATP + L-Glutamine + H2O + Xanthosine 5'-phosphate → AMP + L-Glutamate + GMP + 2 H+ + Diphosphate  (cytosol)
   Genes: CLOINNGCF_009876375_15620 or CLOINNGCF_009876375_18880

19. Guanylate kinase  GMPdATP, EC 2.7.4.8
   DATP + GMP ⇌ DADP + GDP  (cytosol)
   Genes: CLOINNGCF_009876375_06010

20. Orotidine-5'-phosphate decarboxylase, EC 4.1.1.23
   H+ + Orotidine 5'-phosphate → CO2 + UMP  (cytosol)
   Genes: CLOINNGCF_009876375_22035

21. Phosphoribosylaminoimidazolesuccinocarboxamide synthase, EC 6.3.2.6
   5-amino-1-(5-phospho-D-ribosyl)imidazole-4-carboxylate + L-Aspartate + ATP → (S)-2-[5-Amino-1-(5-phospho-D-ribosyl)imidazole-4-carboxamido]succinate + ADP + H+ + Phosphate  (cytosol)
   Genes: CLOINNGCF_009876375_09970

22. YUMP synthetase
   Alpha-D-Ribose 5-phosphate + Uracil ⇌ H2O + Pseudouridine 5 phosphate  (cytosol)
   Genes: CLOINNGCF_009876375_00830 or CLOINNGCF_009876375_09845 or (CLOINNGCF_009876375_09845 and CLOINNGCF_009876375_17585) or (CLOINNGCF_009876375_00085 and CLOINNGCF_009876375_09615 and CLOINNGCF_009876375_15415)

Genes: CLOINNGCF_009876375_09965, CLOINNGCF_009876375_09945, CLOINNGCF_009876375_14700, CLOINNGCF_009876375_21715, CLOINNGCF_009876375_22065, CLOINNGCF_009876375_09960, CLOINNGCF_009876375_12135, CLOINNGCF_009876375_22040, CLOINNGCF_009876375_22045, CLOINNGCF_009876375_17240, CLOINNGCF_009876375_22060, CLOINNGCF_009876375_14695, CLOINNGCF_009876375_06010, CLOINNGCF_009876375_02365, CLOINNGCF_009876375_09035, CLOINNGCF_009876375_15620, CLOINNGCF_009876375_18880, CLOINNGCF_009876375_01570, CLOINNGCF_009876375_15805, CLOINNGCF_009876375_22035, CLOINNGCF_009876375_22030, CLOINNGCF_009876375_10115, CLOINNGCF_009876375_11595, CLOINNGCF_009876375_09970, CLOINNGCF_009876375_14680, CLOINNGCF_009876375_00830, CLOINNGCF_009876375_09845, CLOINNGCF_009876375_17585, CLOINNGCF_009876375_00085, CLOINNGCF_009876375_09615, CLOINNGCF_009876375_15415

Subsystem: Purine and Pyrimidine Biosynthesis